Inositol phosphate metabolism - Pseudomonas sp. Lz4W
KEGG pathway pslz00562
Organism: Pseudomonas sp. Lz4W (Prokaryotes > Bacteria > other Gammaproteobacteria > Pseudomonas)
The steps and any description are KEGG's general ones. This genome's genes are matched to them by orthology.
Only part of this genome's gene assignments is listed here.
Class: Metabolism > Carbohydrate metabolism

[Reactions]
  myo-Inositol <=> 2,4,6/3,5-Pentahydroxycyclohexanone. myo-Inositol + NAD+ <=> 2,4,6/3,5-Pentahydroxycyclohexanone + NADH + H+ (R01183, EC 1.1.1.18). Catalysed by myo-inositol 2-dehydrogenase / D-chiro-inositol 1-dehydrogenase: B195_013320.
  1D-chiro-Inositol <=> 1-Keto-D-chiro-inositol. 1D-chiro-Inositol + NAD+ <=> 1-Keto-D-chiro-inositol + NADH + H+ (R09951, EC 1.1.1.369). Catalysed by myo-inositol 2-dehydrogenase / D-chiro-inositol 1-dehydrogenase: B195_013320.
